One subsystem of KBase model GCF_000013125.1, a genome-scale metabolic model of Anaplasma phagocytophilum str. HZ: 15 reactions and 10 genes.
The model file names no subsystems; reactions are grouped by the subsystem or pathway that their identifiers have in BiGG, VMH, KEGG or MetaCyc, so a group may be only a fragment of its pathway.

1. Lead (Pb+2) ABC transporter
   H2O [cytosol] + ATP [cytosol] + Pb [cytosol] => ADP [cytosol] + Phosphate [cytosol] + H+ [cytosol] + Pb [extracellular space]
   Genes: APH_RS03470

2. cytochrome oxidase bo3 (ubiquinol-8: 2.5 protons)
   0.5 O2 [cytosol] + 2.5 H+ [cytosol] + Ubiquinol-8 [cytosol] => H2O [cytosol] + 2.5 H+ [extracellular space] + Ubiquinone-8 [cytosol]
   Genes: APH_RS03960 or (APH_RS01770 and APH_RS01775)

3. Mg2+-importing ATPase, EC 3.6.3.2, 7.2.2.m
   H2O [cytosol] + ATP [cytosol] + Mg [extracellular space] => ADP [cytosol] + Phosphate [cytosol] + H+ [cytosol] + Mg [cytosol]

4. Alanine-Sodium symporter
   L-Alanine [extracellular space] + Na+ [extracellular space] <=> L-Alanine [cytosol] + Na+ [cytosol]
   Genes: APH_RS01355

5. cytochrome-c oxidase (H+/e- = 2), EC 1.9.3.1
   0.5 O2 [cytosol] + 6 H+ [cytosol] + 2 Cytochrome c2+ [cytosol] <=> H2O [cytosol] + 4 H+ [extracellular space] + 2 Cytochrome c3+ [cytosol]
   Genes: APH_RS04310 and APH_RS00095 and APH_RS04315

6. O2 transport via diffusion
   O2 [extracellular space] <=> O2 [cytosol]

7. CO2 transporter via diffusion
   CO2 [extracellular space] <=> CO2 [cytosol]

8. ammonium transport out via K+ antiport
   NH3 [extracellular space] + K+ [cytosol] => NH3 [cytosol] + K+ [extracellular space]

9. chlorideion transport out via diffusion
   Cl- [extracellular space] => Cl- [cytosol]

10. cobalt transport in/out via permease (no H+)
   Co2+ [extracellular space] => Co2+ [cytosol]

11. sulfate transport in via proton symport, EC 2.A.53.-.-
   Sulfate [extracellular space] + H+ [extracellular space] => Sulfate [cytosol] + H+ [cytosol]

12. Copper transport via ABC system
   H2O [cytosol] + ATP [cytosol] + Cu2+ [extracellular space] => ADP [cytosol] + Phosphate [cytosol] + Cu2+ [cytosol] + H+ [cytosol]
   Genes: APH_RS03470

13. Copper-transporting ATPase, EC 3.6.3.-, 3.6.3.4, 3.A.3.-.-
   H2O [cytosol] + ATP [cytosol] + Cu2+ [cytosol] => ADP [cytosol] + Phosphate [cytosol] + Cu2+ [extracellular space] + H+ [cytosol]
   Genes: APH_RS03470

14. EX_pro_L_e
   L-Proline [cytosol] <=> L-Proline [extracellular space]
   Genes: APH_RS03395 and APH_RS00255

15. L-proline transport in via proton symport
   H+ [extracellular space] + L-Proline [extracellular space] <=> H+ [cytosol] + L-Proline [cytosol]
   Genes: APH_RS00255 and APH_RS03395

Subsystem: Transport